bsubtilis (hollowjellyfish0405/GEM-Analysis-gapseq-AlphaGEM-Zebrafish): flavin biosynthesis I (bacteria and plants)
Organism: an organism or community that the file does not name
10 reactions and 7 genes.

1. GTP 7,8-8,9-dihydrolase (diphosphate-forming) (rxn00300_c0), EC 3.5.4.25
   3 H2O + GTP => PPi + 3 H+ + Formate + 2,5-Diamino-6-(5'-phosphoribosylamino)-4-pyrimidineone  (cytosol)
   Genes: sp_P17620_P17620

2. 2,5-Diamino-6-hydroxy-4-(5-phosphoribosylamino)-pyrimidine 2-aminohydrolase (rxn02475_c0), EC 3.5.4.26
   H2O + H+ + 2,5-Diamino-6-(5'-phosphoribosylamino)-4-pyrimidineone => NH3 + 5-Amino-6--5-phosphoribosylaminouracil  (cytosol)
   Genes: sp_P17618_P17618

3. 5-amino-6-(5-phosphoribitylamino)uracil:NADP+ 1'-oxidoreductase (rxn02474_c0), EC 1.1.1.193
   NADP + 5-Amino-6--5-phosphoribitylaminouracil <=> H+ + NADPH + 5-Amino-6--5-phosphoribosylaminouracil  (cytosol)
   Genes: sp_P17618_P17618

4. D-ribulose 5-phosphate formate-lyase (L-3,4-dihydroxybutan-2-one 4-phosphate-forming) (rxn05040_c0), EC 4.1.99.12
   D-Ribulose5-phosphate => H+ + Formate + 3-4-dihydroxy-2-butanone4-phosphate  (cytosol)
   Genes: sp_P17620_P17620

5. 5-amino-6-(D-ribitylamino)uracil butanedionetransferase (rxn03080_c0), EC 2.5.1.78
   4--1-D-Ribitylamino-5-aminouracil + 3-4-dihydroxy-2-butanone4-phosphate <=> 2 H2O + Phosphate + H+ + 6-7-Dimethyl-8--1-D-ribityllumazine  (cytosol)
   Genes: sp_P11998_P11998

6. 6,7-Dimethyl-8-(1-D-ribityl)lumazine:6,7-dimethyl-8-(1-D-ribityl)lumazine 2,3-butanediyltransferase (rxn00048_c0), EC 2.5.1.9
   H+ + 2 6-7-Dimethyl-8--1-D-ribityllumazine => Riboflavin + 4--1-D-Ribitylamino-5-aminouracil  (cytosol)
   Genes: sp_P16440_P16440

7. ATP:riboflavin 5'-phosphotransferase (rxn00392_c0), EC 2.7.1.26
   Riboflavin + ATP => H+ + ADP + FMN  (cytosol)
   Genes: sp_P94465_P94465

8. ATP:FMN adenylyltransferase (rxn00122_c0), EC 2.7.7.2
   ATP + FMN <=> PPi + FAD  (cytosol)
   Genes: sp_P54575_P54575

9. 2,5-diamino-6-ribitylamino-4(3H)-pyrimidinone 5'-phosphate deaminase (rxn10506_c0), EC 3.5.4.26
   H2O + H+ + 2,5-diamino-6-ribitylamino-4(3H)-pyrimidinone 5'-phosphate => NH3 + 5-Amino-6--5-phosphoribitylaminouracil  (cytosol)
   Genes: sp_P17618_P17618

10. pyrimidine phosphatase (rxn05039_c0), EC 3.1.3.104
   H2O + 5-Amino-6--5-phosphoribitylaminouracil => Phosphate + 4--1-D-Ribitylamino-5-aminouracil  (cytosol)
   Genes: sp_P42962_P42962

Genes: sp_P16440_P16440, sp_P54575_P54575, sp_P17620_P17620, sp_P94465_P94465, sp_P17618_P17618, sp_P11998_P11998, sp_P42962_P42962